Path2Models BMID000000141257: Galactose metabolism
Organism: Bacillus thuringiensis (strain BMB171)
16 reactions and 20 genes.
The model assigns no subsystems; reactions are grouped by the KEGG pathway of their KEGG reaction, so a group may be only a fragment of its pathway. Arrows are two-way because the pipeline did not curate directions.

reaction | equation | compartment | EC | gene rule | PMID
alpha-D-Glucose 1-phosphate 1,6-phosphomutase | alpha-D-glucose 6-phosphate(2-) <=> alpha-D-glucose 1-phosphate(2-) | intracellular | 5.4.2.10, 5.4.2.2, 5.4.2.5, 5.4.2.6, 5.4.2.8 | BMB171_C4534 or MetaCyc_GJBQ_4050_MONOMER or MetaCyc_GJBQ_4678_MONOMER | -
UTP:alpha-D-glucose-1-phosphate uridylyltransferase | H(+) + diphosphate(3-) + UDP-D-glucose(2-) <=> H(+) + UTP (3-) + alpha-D-glucose 1-phosphate(2-) | intracellular | 2.7.7.9 | BMB171_C4533 or BMB171_C4874 or MetaCyc_GJBQ_4677_MONOMER or MetaCyc_GJBQ_5019_MONOMER | -
UDP-glucose:alpha-D-galactose-1-phosphate uridylyltransferase | alpha-D-galactose 1-phosphate(2-) + UDP-D-glucose(2-) <=> alpha-D-glucose 1-phosphate(2-) + UDP-alpha-D-galactose | intracellular | 2.7.7.12 | MetaCyc_GJBQ_237_MONOMER | -
UDP-glucose 4-epimerase | UDP-D-glucose(2-) <=> UDP-alpha-D-galactose | intracellular | 5.1.3.2 | BMB171_C0260 or BMB171_C0432 or BMB171_C5044 or MetaCyc_GJBQ_324_MONOMER or MetaCyc_GJBQ_502_MONOMER or MetaCyc_GJBQ_5189_MONOMER | -
UDP-D-galactopyranose furanomutase | UDP-alpha-D-galactose <=> UDP-alpha-D-galactofuranose | intracellular | 5.4.99.9 | - | -
UTP:alpha-D-galactose-1-phosphate uridylyltransferase | H(+) + diphosphate(3-) + UDP-alpha-D-galactose <=> H(+) + UTP (3-) + alpha-D-galactose 1-phosphate(2-) | intracellular | 2.7.7.10 | MetaCyc_GJBQ_237_MONOMER | -
UTP:D-Tagatose 6-phosphate 1-phosphotransferase | 2 H(+) + D-tagatose 1,6-bisphosphate + UDP <=> UTP (3-) + D-tagatofuranose 6-phosphate(2-) | intracellular | 2.7.1.11 | BMB171_C4241 | -
ATP:D-tagatose-6-phosphate 1-phosphotransferase | H(+) + D-tagatose 1,6-bisphosphate + ADP <=> ATP + D-tagatofuranose 6-phosphate(2-) | intracellular | 2.7.1.11, 2.7.1.144, 2.7.1.145, 2.7.1.56 | BMB171_C4241 | -
CTP:D-Tagatose 6-phosphate 1-phosphotransferase | 2 H(+) + D-tagatose 1,6-bisphosphate + CDP <=> CTP(3-) + D-tagatofuranose 6-phosphate(2-) | intracellular | 2.7.1.11 | BMB171_C4241 | -
ITP:D-Tagatose 6-phosphate 1-phosphotransferase | 2 H(+) + D-tagatose 1,6-bisphosphate + IDP <=> ITP(3-) + D-tagatofuranose 6-phosphate(2-) | intracellular | 2.7.1.11 | BMB171_C4241 | -
ATP:alpha-D-glucose 6-phosphotransferase | H(+) + alpha-D-glucose 6-phosphate(2-) + ADP <=> ATP + alpha-D-glucose | intracellular | 2.7.1.1, 2.7.1.2 | BMB171_C3931 | -
alpha-D-Glucose 6-phosphate phosphohydrolase | H2O + alpha-D-glucose 6-phosphate(2-) <=> phosphate + alpha-D-glucose | intracellular | 3.1.3.9 | BMB171_C3931 | -
Stachyose fructohydrolase | stachyose + H2O <=> beta-D-fructofuranose + manninotriose | intracellular | 3.2.1.26 | BMB171_C0660 | -
sucrose glucohydrolase | sucrose + H2O <=> beta-D-fructofuranose + D-glucopyranose | intracellular | 3.2.1.10, 3.2.1.20, 3.2.1.26, 3.2.1.48 | BMB171_C0355 or BMB171_C3680 | -
Raffinose fructohydrolase | H2O + raffinose <=> melibiose + beta-D-fructofuranose | intracellular | 3.2.1.26 | BMB171_C0660 | -
N-acetyl-D-galactosamine 6-phosphate amidohydrolase | H2O + N-acetyl-D-galactosamine 6-phosphate <=> acetate + D-galactosamine 6-phosphate | intracellular | 3.5.1.25 | MetaCyc_GJBQ_3834_MONOMER | -